Tryptophan metabolism in Salmonella enterica subsp enterica serovar Choleraesuis str
Subsystem of AGORA2 Salmonella enterica subsp enterica serovar Choleraesuis str, a genome-scale metabolic model of Salmonella enterica subsp enterica serovar Choleraesuis str, version 2.01. It holds 16 reactions and 25 genes.

1. 5-Hydroxy-L-Tryptophan Decarboxy-Lyase (5HLTDL), EC 4.1.1.28
   5-hydroxy-L-tryptophan + H+ → CO2 + Serotonin  (cytosol)
   Genes: WP_001005548.1 or SEEC0708_RS21840

2. 5-Hydroxykynurenamine Decarboxy-Lyase (5HXKYNDCL), EC 4.1.1.28
   5-hydroxykynurenine + H+ → 5-Hydroxykynurenamine + CO2  (cytosol)
   Genes: SEEC0708_RS21840 or WP_001005548.1

3. Acetyl Coenzyme A C-Acetyltransferase (ACACT1r), EC 2.3.1.9
   2 Acetyl-CoA ⇌ Acetoacetyl-CoA + CoA  (cytosol)
   Genes: (SEEC0708_RS22740 or WP_001248128.1 or SEEC0708_RS07285 or WP_000438778.1) or (SEEC0708_RS04155 or SEEC0708_RS22740 or WP_020899182.1 or SEEC0708_RS07285)

4. anthranilate synthase (ANS), EC 4.1.3.27
   chorismate + L-glutamine → anthranilate + L-glutamate + H+ + Pyruvate  (cytosol)
   Genes: 321314.9.2128_1.peg or 321314.9.2129_2_5.peg

5. anthranilate phosphoribosyltransferase (ANPRT), EC 2.4.2.18
   anthranilate + 5-Phospho-alpha-D-ribose 1-diphosphate → Diphosphate + N-(5-Phospho-D-ribosyl)anthranilate  (cytosol)
   Genes: 321314.9.2129_2_5.peg

6. phosphoribosylanthranilate isomerase (PRAI), EC 5.3.1.24
   N-(5-Phospho-D-ribosyl)anthranilate ⇌ 1-(2-Carboxyphenylamino)-1-deoxy-D-ribulose 5-phosphate  (cytosol)
   Genes: 321314.9.2130_9_6.peg

7. indole-3-glycerol-phosphate synthase (IGPS), EC 4.1.1.48
   1-(2-Carboxyphenylamino)-1-deoxy-D-ribulose 5-phosphate + H+ → C-(3-Indolyl)-glycerol 3-phosphate + CO2 + H2O  (cytosol)
   Genes: 321314.9.2130_9_6.peg

8. tryptophan synthase (indoleglycerol phosphate) (TRPS1), EC 4.2.1.20
   C-(3-Indolyl)-glycerol 3-phosphate + L-serine → Glyceraldehyde 3-phosphate + H2O + L-tryptophan  (cytosol)
   Genes: 321314.9.2131_11.peg or 321314.9.2132_10.peg

9. (1S,2R)-1-C-(indol-3-yl)glycerol 3-phosphate (TRPS3r), EC 4.2.1.20
   C-(3-Indolyl)-glycerol 3-phosphate ⇌ Glyceraldehyde 3-phosphate + Indole  (cytosol)
   Genes: (SEEC0708_RS10535 and SEEC0708_RS10540) or SEEC0708_RS17470

10. tryptophan synthase (indole) (TRPS2), EC 4.2.1.122, 4.2.1.20
   Indole + L-serine → H2O + L-tryptophan  (cytosol)
   Genes: (SEEC0708_RS10540 and SEEC0708_RS10535) or SEEC0708_RS17470

11. L-Tryptophan Decarboxy-Lyase (LTDCL), EC 4.1.1.28
   H+ + L-tryptophan → CO2 + Tryptamine  (cytosol)
   Genes: SEEC0708_RS21840 or WP_001005548.1

12. anthranilate synthase 2 (ANS2), EC 4.1.3.27
   chorismate + Ammonium → anthranilate + H2O + H+ + Pyruvate  (cytosol)
   Genes: (SEEC0708_RS10555 and SEEC0708_RS10550) or SEEC0708_RS17490

13. 5-(2-Formylethyl)-4,6-dihydroxypicolinate: NADP+ Oxidoreductase (FEDHPNTOR)
   5-(beta-Formylethyl)-4,6-dihydroxypicolinate + H2O + NADP+ ⇌ 5-(beta-Carboxyethyl)-4,6-dihydroxypicolinate + 2 H+ + NADPH  (cytosol)
   Genes: SEEC0708_RS01565 or WP_023237353.1 or WP_000799940.1

14. 5-(2-Formylethyl)-4,6-dihydroxypicolinate: NAD+ Oxidoreductase (FEDHPOR)
   5-(beta-Formylethyl)-4,6-dihydroxypicolinate + H2O + NAD+ ⇌ 5-(beta-Carboxyethyl)-4,6-dihydroxypicolinate + 2 H+ + NADH  (cytosol)
   Genes: WP_000799940.1 or WP_023237353.1 or SEEC0708_RS01565

15. Catalase (HMR_4227), EC 1.11.1.6
   2 3-hydroxyanthranilate + 4 O2 → Cinnavalininate + 2 Hydrogen peroxide + 4 H+ + 2 superoxide  (cytosol)
   Genes: SEEC0708_RS21900 or SEEC0708_RS12590

16. Picolinic Acid Decarboxylase (PCLAD), EC 4.1.1.45
   cis,cis-2-amino-3-(3-oxoprop-1-enyl)but-2-enedioate + H+ → 2-aminomuconate 6-semialdehyde(1-) + CO2  (cytosol)
   Genes: WP_001265689.1